AGORA 1.03 Halococcus morrhuae DSM1307: Urea cycle
Organism: Halococcus morrhuae DSM1307
7 reactions and 8 genes.

1. N-acetylglutamate synthase (ACGS), EC 2.3.1.1
   Acetyl-CoA + L-glutamate(1-) => N-acetyl-L-glutamate(2-) + CoA + H+  (cytosol)
   Genes: g.224181.CDS.1074

2. Acetylornithine deacetylase, reversible (ACODAr)
   N(2)-acetyl-L-ornithine + H2O <=> acetate + Ornithine  (cytosol)
   Genes: g.224181.CDS.1581 or g.224181.CDS.1813 or g.224181.CDS.1936

3. ornithine carbamoyltransferase (OCBT), EC 2.1.3.3
   Carbamoyl phosphate + Ornithine <=> L-citrulline + H+ + phosphate  (cytosol)
   Genes: g.224181.CDS.1235

4. Ornithine Decarboxylase (ORNDC), EC 4.1.1.17
   H+ + Ornithine => CO2 + Putrescine  (cytosol)
   Genes: g.224181.CDS.1800

5. N-acetyl-g-glutamyl-phosphate reductase (AGPR), EC 1.2.1.38
   2-acetamido-5-oxopentanoate + NADP+ + phosphate <=> N-acetyl-L-gamma-glutamyl phosphate(3-) + H+ + NADPH  (cytosol)
   Genes: g.224181.CDS.1180

6. Arginase (ARGN), EC 3.5.3.1
   L-argininium(1+) + H2O => Ornithine + Urea  (cytosol)
   Genes: g.224181.CDS.2528

7. L-Glutamate 5-Semialdehyde Dehydratase (Spontaneous) (G5SADs)
   L-Glutamate 5-semialdehyde => 1-Pyrroline-5-carboxylate + H2O + H+  (cytosol)
   Genes: unknown gene

Genes: g.224181.CDS.1074, g.224181.CDS.1581, g.224181.CDS.1813, g.224181.CDS.1936, g.224181.CDS.1180, g.224181.CDS.2528, g.224181.CDS.1235, g.224181.CDS.1800